Transport, periplasmatic in Escherichia coli EC1734 (part 2 of 5)
Subsystem of AGORA2 Escherichia coli EC1734, a genome-scale metabolic model of Escherichia coli EC1734, version 2.01. It holds 1139 reactions.

213. Glucuronate transport in via proton symport N-(4-Hydroxyphenyl)Propanamide Glucuronide (AM5 Glucuronide), periplasmatic
   N-(4-Hydroxyphenyl)Propanamide Glucuronide (AM5 Glucuronide) [periplasm] + proton [periplasm] => N-(4-Hydroxyphenyl)Propanamide Glucuronide (AM5 Glucuronide) [cytosol] + proton [cytosol]

214. beta-glucuronidase reaction product export N-(4-Hydroxyphenyl)Propanamide (AM5), periplasmatic
   N-(4-Hydroxyphenyl)Propanamide (AM5) [cytosol] => N-(4-Hydroxyphenyl)Propanamide (AM5) [periplasm]

215. N-(4-Hydroxyphenyl)Propanamide (AM5) diffusion extracellular to periplasm
   N-(4-Hydroxyphenyl)Propanamide (AM5) [extracellular space] <=> N-(4-Hydroxyphenyl)Propanamide (AM5) [periplasm]

216. Desmethylnoralfentanil Glucuronide (AM6 Glucuronide) diffusion extracellular to periplasm
   Desmethylnoralfentanil Glucuronide (AM6 Glucuronide) [extracellular space] <=> Desmethylnoralfentanil Glucuronide (AM6 Glucuronide) [periplasm]

217. Glucuronate transport in via proton symport Desmethylnoralfentanil Glucuronide (AM6 Glucuronide), periplasmatic
   Desmethylnoralfentanil Glucuronide (AM6 Glucuronide) [periplasm] + proton [periplasm] => Desmethylnoralfentanil Glucuronide (AM6 Glucuronide) [cytosol] + proton [cytosol]

218. beta-glucuronidase reaction product export Desmethylnoralfentanil (AM6), periplasmatic
   Desmethylnoralfentanil (AM6) [cytosol] => Desmethylnoralfentanil (AM6) [periplasm]

219. Desmethylnoralfentanil (AM6) diffusion extracellular to periplasm
   Desmethylnoralfentanil (AM6) [extracellular space] <=> Desmethylnoralfentanil (AM6) [periplasm]

220. Carboxylamiodarone Glucuronide (M19) diffusion extracellular to periplasm
   Carboxylamiodarone Glucuronide (M19) [extracellular space] <=> Carboxylamiodarone Glucuronide (M19) [periplasm]

221. Glucuronate transport in via proton symport Carboxylamiodarone Glucuronide (M19), periplasmatic
   Carboxylamiodarone Glucuronide (M19) [periplasm] + proton [periplasm] => Carboxylamiodarone Glucuronide (M19) [cytosol] + proton [cytosol]

222. beta-glucuronidase reaction product export Carboxylamiodarone (M12), periplasmatic
   Carboxylamiodarone (M12) [cytosol] => Carboxylamiodarone (M12) [periplasm]

223. Carboxylamiodarone (M12) diffusion extracellular to periplasm
   Carboxylamiodarone (M12) [extracellular space] <=> Carboxylamiodarone (M12) [periplasm]

224. Amiodarone Glucuronide (M16) diffusion extracellular to periplasm
   Amiodarone Glucuronide (M16) [extracellular space] <=> Amiodarone Glucuronide (M16) [periplasm]

225. Glucuronate transport in via proton symport Amiodarone Glucuronide (M16), periplasmatic
   Amiodarone Glucuronide (M16) [periplasm] + proton [periplasm] => Amiodarone Glucuronide (M16) [cytosol] + proton [cytosol]

226. beta-glucuronidase reaction product export Amiodarone, periplasmatic
   Amiodarone [cytosol] => Amiodarone [periplasm]

227. Amiodarone diffusion extracellular to periplasm
   Amiodarone [extracellular space] <=> Amiodarone [periplasm]

228. Amantadine M6 Glucuronide diffusion extracellular to periplasm
   Amantadine M6 Glucuronide [extracellular space] <=> Amantadine M6 Glucuronide [periplasm]

229. Glucuronate transport in via proton symport Amantadine M6 Glucuronide, periplasmatic
   Amantadine M6 Glucuronide [periplasm] + proton [periplasm] => Amantadine M6 Glucuronide [cytosol] + proton [cytosol]

230. beta-glucuronidase reaction product export Oxidation Product Of M3 M6, periplasmatic
   Oxidation Product Of M3 M6 [cytosol] => Oxidation Product Of M3 M6 [periplasm]

231. Oxidation Product Of M3 M6 diffusion extracellular to periplasm
   Oxidation Product Of M3 M6 [extracellular space] <=> Oxidation Product Of M3 M6 [periplasm]

232. 4-Aminobenzoylglycine Glucuronide diffusion extracellular to periplasm
   4-Aminobenzoylglycine Glucuronide [extracellular space] <=> 4-Aminobenzoylglycine Glucuronide [periplasm]

233. Glucuronate transport in via proton symport 4-Aminobenzoylglycine Glucuronide, periplasmatic
   4-Aminobenzoylglycine Glucuronide [periplasm] + proton [periplasm] => 4-Aminobenzoylglycine Glucuronide [cytosol] + proton [cytosol]

234. beta-glucuronidase reaction product export 4-Aminobenzoylglycine, periplasmatic
   4-Aminobenzoylglycine [cytosol] => 4-Aminobenzoylglycine [periplasm]

235. 4-Aminobenzoylglycine diffusion extracellular to periplasm
   4-Aminobenzoylglycine [extracellular space] <=> 4-Aminobenzoylglycine [periplasm]

236. 7-Amino Nitrozepam diffusion extracellular to periplasm
   7-Amino Nitrozepam [extracellular space] <=> 7-Amino Nitrozepam [periplasm]

237. L-arabinose diffusion extracellular to periplasm
   L-arabinose [extracellular space] <=> L-arabinose [periplasm]

238. L-arabinose transport via ABC system, periplasmatic, EC 3.6.3.17
   L-arabinose [periplasm] + ATP [cytosol] + Water [cytosol] => ADP [cytosol] + L-arabinose [cytosol] + proton [cytosol] + hydrogenphosphate [cytosol]

239. Arbutin diffusion extracellular to periplasm
   Arbutin [extracellular space] <=> Arbutin [periplasm]

240. arbutin transport via PEP:Pyr PTS, periplasmatic
   Arbutin [periplasm] + Phosphoenolpyruvate [cytosol] => Arbutin 6-phosphate [cytosol] + Pyruvate [cytosol]

241. L-arginine diffusion extracellular to periplasm
   L-arginine [extracellular space] <=> L-arginine [periplasm]

242. Y+Lat2 Utilized Transport, periplasmatic
   L-arginine [periplasm] + Ornithine [cytosol] <=> L-arginine [cytosol] + Ornithine [periplasm]

243. ornithine transport via ABC system, periplasmatic, EC 3.6.3.21
   ATP [cytosol] + Water [cytosol] + Ornithine [periplasm] => ADP [cytosol] + proton [cytosol] + Ornithine [cytosol] + hydrogenphosphate [cytosol]

244. putrescine/ornithine antiporter, periplasmatic
   Ornithine [cytosol] + Putrescine [periplasm] <=> Ornithine [periplasm] + Putrescine [cytosol]

245. Ornithine diffusion extracellular to periplasm
   Ornithine [extracellular space] <=> Ornithine [periplasm]

246. putrescine excretion (cytosol to extracellular), periplasmatic
   Putrescine [cytosol] => Putrescine [periplasm]

247. Putrescine-ABC transport, periplasmatic, EC 3.6.3.31
   ATP [cytosol] + Water [cytosol] + Putrescine [periplasm] => ADP [cytosol] + proton [cytosol] + hydrogenphosphate [cytosol] + Putrescine [cytosol]

248. putrescine transport in via proton symport, periplasmatic
   proton [periplasm] + Putrescine [periplasm] => proton [cytosol] + Putrescine [cytosol]

249. Putrescine diffusion extracellular to periplasm
   Putrescine [extracellular space] <=> Putrescine [periplasm]

250. L-asparagine diffusion extracellular to periplasm
   L-asparagine [extracellular space] <=> L-asparagine [periplasm]

251. L-asparagine reversible transport via proton symport, periplasmatic
   L-asparagine [periplasm] + proton [periplasm] <=> L-asparagine [cytosol] + proton [cytosol]

252. arsenite diffusion extracellular to periplasm
   arsenite [extracellular space] <=> arsenite [periplasm]

253. arsenite transport via diffusion, periplasmatic
   arsenite [periplasm] <=> arsenite [cytosol]

254. arsenate diffusion extracellular to periplasm
   arsenate [extracellular space] <=> arsenate [periplasm]

255. Arsenate transport via permease, periplasmatic
   arsenate [periplasm] <=> arsenate [cytosol]

256. L-aspartate diffusion extracellular to periplasm
   L-aspartate [extracellular space] <=> L-aspartate [periplasm]

257. L-aspartate transport via ABC system, periplasmatic, EC 3.6.3.21
   L-aspartate [periplasm] + ATP [cytosol] + Water [cytosol] => ADP [cytosol] + L-aspartate [cytosol] + proton [cytosol] + hydrogenphosphate [cytosol]

258. Aspartate transport via proton symport (2 H) irreversible, periplasmatic
   L-aspartate [periplasm] + 2 proton [periplasm] => L-aspartate [cytosol] + 2 proton [cytosol]

259. L-asparate transport via proton symport (3 H), periplasmatic
   L-aspartate [periplasm] + 3 proton [periplasm] => L-aspartate [cytosol] + 3 proton [cytosol]

260. beta-glucuronidase reaction product export atorvastatin-acid, periplasmatic
   atorvastatin-acid [cytosol] => atorvastatin-acid [periplasm]

261. atorvastatin-acid diffusion extracellular to periplasm
   atorvastatin-acid [extracellular space] <=> atorvastatin-acid [periplasm]

262. atorvastatin-acyl-glucuronide / G2 diffusion extracellular to periplasm
   atorvastatin-acyl-glucuronide / G2 [extracellular space] <=> atorvastatin-acyl-glucuronide / G2 [periplasm]

263. Glucuronate transport in via proton symport atorvastatin-acyl-glucuronide / G2, periplasmatic
   atorvastatin-acyl-glucuronide / G2 [periplasm] + proton [periplasm] => atorvastatin-acyl-glucuronide / G2 [cytosol] + proton [cytosol]

264. atorvastatin-ether-glucuronide -G1 diffusion extracellular to periplasm
   atorvastatin-ether-glucuronide -G1 [extracellular space] <=> atorvastatin-ether-glucuronide -G1 [periplasm]

265. Glucuronate transport in via proton symport atorvastatin-ether-glucuronide -G1, periplasmatic
   atorvastatin-ether-glucuronide -G1 [periplasm] + proton [periplasm] => atorvastatin-ether-glucuronide -G1 [cytosol] + proton [cytosol]

266. atorvastatin-lactone-ether-glucuronide / G3 diffusion extracellular to periplasm
   atorvastatin-lactone-ether-glucuronide / G3 [extracellular space] <=> atorvastatin-lactone-ether-glucuronide / G3 [periplasm]

267. Glucuronate transport in via proton symport atorvastatin-lactone-ether-glucuronide / G3, periplasmatic
   atorvastatin-lactone-ether-glucuronide / G3 [periplasm] + proton [periplasm] => atorvastatin-lactone-ether-glucuronide / G3 [cytosol] + proton [cytosol]

268. beta-glucuronidase reaction product export atorvastatin-lactone, periplasmatic
   atorvastatin-lactone [cytosol] => atorvastatin-lactone [periplasm]

269. atorvastatin-lactone diffusion extracellular to periplasm
   atorvastatin-lactone [extracellular space] <=> atorvastatin-lactone [periplasm]

270. Bis-(P-Hydroxy-Phenyl)-Pyridyl-2-Methane Glucuronide diffusion extracellular to periplasm
   Bis-(P-Hydroxy-Phenyl)-Pyridyl-2-Methane Glucuronide [extracellular space] <=> Bis-(P-Hydroxy-Phenyl)-Pyridyl-2-Methane Glucuronide [periplasm]

271. Glucuronate transport in via proton symport Bis-(P-Hydroxy-Phenyl)-Pyridyl-2-Methane Glucuronide, periplasmatic
   Bis-(P-Hydroxy-Phenyl)-Pyridyl-2-Methane Glucuronide [periplasm] + proton [periplasm] => Bis-(P-Hydroxy-Phenyl)-Pyridyl-2-Methane Glucuronide [cytosol] + proton [cytosol]

272. beta-glucuronidase reaction product export (Bis-(P-Hydroxyphenyl)-Pyridyl-2-Methane, periplasmatic
   (Bis-(P-Hydroxyphenyl)-Pyridyl-2-Methane [cytosol] => (Bis-(P-Hydroxyphenyl)-Pyridyl-2-Methane [periplasm]

273. (Bis-(P-Hydroxyphenyl)-Pyridyl-2-Methane diffusion extracellular to periplasm
   (Bis-(P-Hydroxyphenyl)-Pyridyl-2-Methane [extracellular space] <=> (Bis-(P-Hydroxyphenyl)-Pyridyl-2-Methane [periplasm]

274. beta-glucuronidase reaction product export BILR 355, periplasmatic
   BILR 355 [cytosol] => BILR 355 [periplasm]

275. BILR 355 diffusion extracellular to periplasm
   BILR 355 [extracellular space] <=> BILR 355 [periplasm]

276. BILR M10 diffusion extracellular to periplasm
   BILR M10 [extracellular space] <=> BILR M10 [periplasm]

277. Glucuronate transport in via proton symport BILR M10, periplasmatic
   BILR M10 [periplasm] + proton [periplasm] => BILR M10 [cytosol] + proton [cytosol]

278. BILR M12 diffusion extracellular to periplasm
   BILR M12 [extracellular space] <=> BILR M12 [periplasm]

279. Glucuronate transport in via proton symport BILR M12, periplasmatic
   BILR M12 [periplasm] + proton [periplasm] => BILR M12 [cytosol] + proton [cytosol]

280. beta-glucuronidase reaction product export BILR M14, periplasmatic
   BILR M14 [cytosol] => BILR M14 [periplasm]

281. BILR M14 diffusion extracellular to periplasm
   BILR M14 [extracellular space] <=> BILR M14 [periplasm]

282. BILR M15 diffusion extracellular to periplasm
   BILR M15 [extracellular space] <=> BILR M15 [periplasm]

283. Glucuronate transport in via proton symport BILR M15, periplasmatic
   BILR M15 [periplasm] + proton [periplasm] => BILR M15 [cytosol] + proton [cytosol]

284. BILR M16 diffusion extracellular to periplasm
   BILR M16 [extracellular space] <=> BILR M16 [periplasm]

285. Glucuronate transport in via proton symport BILR M16, periplasmatic
   BILR M16 [periplasm] + proton [periplasm] => BILR M16 [cytosol] + proton [cytosol]

286. beta-glucuronidase reaction product export BILR M7, periplasmatic
   BILR M7 [cytosol] => BILR M7 [periplasm]

287. BILR M7 diffusion extracellular to periplasm
   BILR M7 [extracellular space] <=> BILR M7 [periplasm]

288. Bosentan Glucuronide diffusion extracellular to periplasm
   Bosentan Glucuronide [extracellular space] <=> Bosentan Glucuronide [periplasm]

289. Glucuronate transport in via proton symport Bosentan Glucuronide, periplasmatic
   Bosentan Glucuronide [periplasm] + proton [periplasm] => Bosentan Glucuronide [cytosol] + proton [cytosol]

290. beta-glucuronidase reaction product export Bosentan, periplasmatic
   Bosentan [cytosol] => Bosentan [periplasm]

291. Bosentan diffusion extracellular to periplasm
   Bosentan [extracellular space] <=> Bosentan [periplasm]

292. Biotin diffusion extracellular to periplasm
   Biotin [extracellular space] <=> Biotin [periplasm]

293. Biotin uptake via permease (reversible), periplasmatic
   Biotin [periplasm] <=> Biotin [cytosol]

294. butanesulfonate diffusion extracellular to periplasm
   butanesulfonate [extracellular space] <=> butanesulfonate [periplasm]

295. butanesulfonate transport via ABC system, periplasmatic
   ATP [cytosol] + butanesulfonate [periplasm] + Water [cytosol] => ADP [cytosol] + butanesulfonate [cytosol] + proton [cytosol] + hydrogenphosphate [cytosol]

296. Benzamide transport via proton symport, periplasm
   Benzamide [periplasm] + proton [periplasm] <=> Benzamide [cytosol] + proton [cytosol]

297. Benzoic Acid Glucuronide diffusion extracellular to periplasm
   Benzoic Acid Glucuronide [extracellular space] <=> Benzoic Acid Glucuronide [periplasm]

298. Glucuronate transport in via proton symport Benzoic Acid Glucuronide, periplasmatic
   Benzoic Acid Glucuronide [periplasm] + proton [periplasm] => Benzoic Acid Glucuronide [cytosol] + proton [cytosol]

299. beta-glucuronidase reaction product export Benzoate, periplasmatic
   benzoate [cytosol] => benzoate [periplasm]

300. benzoate diffusion extracellular to periplasm
   benzoate [extracellular space] <=> benzoate [periplasm]

301. chenodeoxycholate diffusion extracellular to periplasm
   chenodeoxycholate [extracellular space] <=> chenodeoxycholate [periplasm]

302. Bile acid transport, chenodeoxycholate, periplasmatic
   chenodeoxycholate [periplasm] + proton [periplasm] <=> chenodeoxycholate [cytosol] + proton [cytosol]

303. calcium(2+) diffusion extracellular to periplasm, EC 3.6.3.8
   calcium(2+) [extracellular space] <=> calcium(2+) [periplasm]

304. Calcium transport via proton antiport, irreversible, periplasmatic
   calcium(2+) [periplasm] + proton [cytosol] => calcium(2+) [cytosol] + proton [periplasm]

305. S-carboxy ibuprofen glucuronide diffusion extracellular to periplasm
   S-carboxy ibuprofen glucuronide [extracellular space] <=> S-carboxy ibuprofen glucuronide [periplasm]

306. Glucuronate transport in via proton symport (in),S-carboxy ibuprofen glucuronide, periplasmatic
   S-carboxy ibuprofen glucuronide [periplasm] + proton [periplasm] => S-carboxy ibuprofen glucuronide [cytosol] + proton [cytosol]

307. beta-glucuronidase reaction product export,S-carboxy ibuprofen, periplasmatic
   S-carboxy ibuprofen [cytosol] => S-carboxy ibuprofen [periplasm]

308. S-carboxy ibuprofen diffusion extracellular to periplasm
   S-carboxy ibuprofen [extracellular space] <=> S-carboxy ibuprofen [periplasm]

309. Cob(I)alamin diffusion extracellular to periplasm
   Cob(I)alamin [extracellular space] <=> Cob(I)alamin [periplasm]

310. Cob(1)alamin transport via ABC system, periplasmatic, EC 3.6.3.33
   ATP [cytosol] + Cob(I)alamin [periplasm] + Water [cytosol] => ADP [cytosol] + Cob(I)alamin [cytosol] + proton [cytosol] + hydrogenphosphate [cytosol]

311. Cobalamin secretion, periplasmatic
   Cob(I)alamin [cytosol] => Cob(I)alamin [periplasm]

312. Cob(II)alamin diffusion extracellular to periplasm
   Cob(II)alamin [extracellular space] <=> Cob(II)alamin [periplasm]

313. Cob(II)alamin transport via ABC system, periplasmatic
   ATP [cytosol] + Cob(II)alamin [periplasm] + Water [cytosol] => ADP [cytosol] + Cob(II)alamin [cytosol] + proton [cytosol] + hydrogenphosphate [cytosol]

314. Carbamazepine Glucuronide diffusion extracellular to periplasm
   Carbamazepine Glucuronide [extracellular space] <=> Carbamazepine Glucuronide [periplasm]

315. Glucuronate transport in via proton symport Carbamazepine Glucuronide, periplasmatic
   Carbamazepine Glucuronide [periplasm] + proton [periplasm] => Carbamazepine Glucuronide [cytosol] + proton [cytosol]

316. beta-glucuronidase reaction product export Carbamazepine, periplasmatic
   Carbamazepine [cytosol] => Carbamazepine [periplasm]

317. Carbamazepine diffusion extracellular to periplasm
   Carbamazepine [extracellular space] <=> Carbamazepine [periplasm]

318. cadmium transport out via ABC system, periplasmatic
   ATP [cytosol] + Cadmium [cytosol] + Water [cytosol] => ADP [cytosol] + Cadmium [periplasm] + proton [cytosol] + hydrogenphosphate [cytosol]

319. Cadmium diffusion extracellular to periplasm
   Cadmium [extracellular space] <=> Cadmium [periplasm]

320. CD6168 Glucuronide diffusion extracellular to periplasm
   CD6168 Glucuronide [extracellular space] <=> CD6168 Glucuronide [periplasm]

321. Glucuronate transport in via proton symport CD6168 Glucuronide, periplasmatic
   CD6168 Glucuronide [periplasm] + proton [periplasm] => CD6168 Glucuronide [cytosol] + proton [cytosol]

322. beta-glucuronidase reaction product export CD6168, periplasmatic
   CD6168 [cytosol] => CD6168 [periplasm]

323. CD6168 diffusion extracellular to periplasm
   CD6168 [extracellular space] <=> CD6168 [periplasm]

324. L-cysteinylglycine diffusion extracellular to periplasm
   L-cysteinylglycine [extracellular space] <=> L-cysteinylglycine [periplasm]

325. L-cysteinylglycine transport via ABC system, periplasmatic
   ATP [cytosol] + L-cysteinylglycine [periplasm] + Water [cytosol] => ADP [cytosol] + L-cysteinylglycine [cytosol] + proton [cytosol] + hydrogenphosphate [cytosol]

326. Chloramphenicol 3-Glucuronide diffusion extracellular to periplasm
   Chloramphenicol 3-Glucuronide [extracellular space] <=> Chloramphenicol 3-Glucuronide [periplasm]

327. Glucuronate transport in via proton symport Chloramphenicol 3-Glucuronide, periplasmatic
   Chloramphenicol 3-Glucuronide [periplasm] + proton [periplasm] => Chloramphenicol 3-Glucuronide [cytosol] + proton [cytosol]

328. beta-glucuronidase reaction product export Chloramphenicol, periplasmatic
   Chloramphenicol [cytosol] => Chloramphenicol [periplasm]

329. Chloramphenicol diffusion extracellular to periplasm
   Chloramphenicol [extracellular space] <=> Chloramphenicol [periplasm]

330. Cholate diffusion extracellular to periplasm
   Cholate [extracellular space] <=> Cholate [periplasm]

331. Bile acid transport, cholate, periplasmatic
   Cholate [periplasm] + proton [periplasm] <=> Cholate [cytosol] + proton [cytosol]

332. Choline diffusion extracellular to periplasm
   Choline [extracellular space] <=> Choline [periplasm]

333. choline transport via proton symport, reversible, periplasmatic
   Choline [periplasm] + proton [periplasm] <=> Choline [cytosol] + proton [cytosol]

334. Citrate diffusion extracellular to periplasm
   Citrate [extracellular space] <=> Citrate [periplasm]

335. Citrate transport via succinate antiport, periplasmatic
   Citrate [periplasm] + Succinate [cytosol] <=> Citrate [cytosol] + Succinate [periplasm]

336. succinate transport via proton symport (2 H), periplasmatic
   2 proton [periplasm] + Succinate [periplasm] => 2 proton [cytosol] + Succinate [cytosol]

337. Succinate transport via diffusion, periplasmatic
   Succinate [cytosol] <=> Succinate [periplasm]

338. Succintate transport via proton symport (3 H), periplasmatic
   3 proton [periplasm] + Succinate [periplasm] => 3 proton [cytosol] + Succinate [cytosol]

339. Succinate diffusion extracellular to periplasm
   Succinate [extracellular space] <=> Succinate [periplasm]

340. Carboxycelecoxib Glucuronide diffusion extracellular to periplasm
   Carboxycelecoxib Glucuronide [extracellular space] <=> Carboxycelecoxib Glucuronide [periplasm]

341. Glucuronate transport in via proton symport Carboxycelecoxib Glucuronide, periplasmatic
   Carboxycelecoxib Glucuronide [periplasm] + proton [periplasm] => Carboxycelecoxib Glucuronide [cytosol] + proton [cytosol]

342. beta-glucuronidase reaction product export Carboxycelecoxib, periplasmatic
   Carboxycelecoxib [cytosol] => Carboxycelecoxib [periplasm]

343. Carboxycelecoxib diffusion extracellular to periplasm
   Carboxycelecoxib [extracellular space] <=> Carboxycelecoxib [periplasm]

344. Celecoxib Glucuronide diffusion extracellular to periplasm
   Celecoxib Glucuronide [extracellular space] <=> Celecoxib Glucuronide [periplasm]

345. Glucuronate transport in via proton symport Celecoxib Glucuronide, periplasmatic
   Celecoxib Glucuronide [periplasm] + proton [periplasm] => Celecoxib Glucuronide [cytosol] + proton [cytosol]

346. beta-glucuronidase reaction product export Celecoxib, periplasmatic
   Celecoxib [cytosol] => Celecoxib [periplasm]

347. Celecoxib diffusion extracellular to periplasm
   Celecoxib [extracellular space] <=> Celecoxib [periplasm]

348. beta-glucuronidase reaction product export Clopidogrel Carboxylic Acid, periplasmatic
   Clopidogrel Carboxylic Acid [cytosol] => Clopidogrel Carboxylic Acid [periplasm]

349. Clopidogrel Carboxylic Acid diffusion extracellular to periplasm
   Clopidogrel Carboxylic Acid [extracellular space] <=> Clopidogrel Carboxylic Acid [periplasm]

350. Clopidogrel Acyl-Beta-D-Glucuronide diffusion extracellular to periplasm
   Clopidogrel Acyl-Beta-D-Glucuronide [extracellular space] <=> Clopidogrel Acyl-Beta-D-Glucuronide [periplasm]

351. Glucuronate transport in via proton symport Clopidogrel Acyl-Beta-D-Glucuronide, periplasmatic
   Clopidogrel Acyl-Beta-D-Glucuronide [periplasm] + proton [periplasm] => Clopidogrel Acyl-Beta-D-Glucuronide [cytosol] + proton [cytosol]

352. Chloride diffusion extracellular to periplasm
   Chloride [extracellular space] <=> Chloride [periplasm]

353. Major Facilitator(MFS) TCDB:2.A.1.14.6, periplasmatic
   Chloride [periplasm] <=> Chloride [cytosol]

354. carbon dioxide diffusion extracellular to periplasm
   Carbon dioxide [extracellular space] <=> Carbon dioxide [periplasm]

355. CO2 Transporter via Diffusion, periplasmatic
   Carbon dioxide [periplasm] <=> Carbon dioxide [cytosol]

356. Co2+ diffusion extracellular to periplasm
   Co2+ [extracellular space] <=> Co2+ [periplasm]

357. cobalt transport in/out via permease (no H+), periplasmatic
   Co2+ [cytosol] <=> Co2+ [periplasm]

358. L-Carnitine diffusion extracellular to periplasm
   L-Carnitine [extracellular space] <=> L-Carnitine [periplasm]

359. Carnitine/butyrobetaine antiporter, periplasmatic
   L-Carnitine [periplasm] + gamma-butyrobetaine [cytosol] <=> L-Carnitine [cytosol] + gamma-butyrobetaine [periplasm]

360. gamma-butyrobetaine diffusion extracellular to periplasm
   gamma-butyrobetaine [extracellular space] <=> gamma-butyrobetaine [periplasm]

361. beta-glucuronidase reaction product export cerivastatin-M1, periplasmatic
   cerivastatin-M1 [cytosol] => cerivastatin-M1 [periplasm]

362. cerivastatin-M1 diffusion extracellular to periplasm
   cerivastatin-M1 [extracellular space] <=> cerivastatin-M1 [periplasm]

363. beta-glucuronidase reaction product export cerivastatin-M23, periplasmatic
   cerivastatin-M23 [cytosol] => cerivastatin-M23 [periplasm]

364. cerivastatin-M23 diffusion extracellular to periplasm
   cerivastatin-M23 [extracellular space] <=> cerivastatin-M23 [periplasm]

365. cytosine diffusion extracellular to periplasm
   cytosine [extracellular space] <=> cytosine [periplasm]

366. cytosine transport in via proton symport, periplasmatic
   cytosine [periplasm] + proton [periplasm] => cytosine [cytosol] + proton [cytosol]

367. crotonobetaine diffusion extracellular to periplasm
   crotonobetaine [extracellular space] <=> crotonobetaine [periplasm]

368. Crotonobetaine transport, periplasmatic
   crotonobetaine [cytosol] => crotonobetaine [periplasm]

369. Cu2+ diffusion extracellular to periplasm
   Cu2+ [extracellular space] <=> Cu2+ [periplasm]

370. Copper transport via ABC system, periplasmatic
   ATP [cytosol] + Cu2+ [periplasm] + Water [cytosol] => ADP [cytosol] + Cu2+ [cytosol] + proton [cytosol] + hydrogenphosphate [cytosol]

371. Copper export via ATPase, periplasmatic
   ATP [cytosol] + Cu2+ [cytosol] + Water [cytosol] => ADP [cytosol] + Cu2+ [periplasm] + proton [cytosol] + hydrogenphosphate [cytosol]

372. cerivastatin-M1-glucuronide diffusion extracellular to periplasm
   cerivastatin-M1-glucuronide [extracellular space] <=> cerivastatin-M1-glucuronide [periplasm]

373. Glucuronate transport in via proton symport cerivastatin-M1-glucuronide, periplasmatic
   cerivastatin-M1-glucuronide [periplasm] + proton [periplasm] => cerivastatin-M1-glucuronide [cytosol] + proton [cytosol]

374. cerivastatin-M23-glucuronide diffusion extracellular to periplasm
   cerivastatin-M23-glucuronide [extracellular space] <=> cerivastatin-M23-glucuronide [periplasm]

375. Glucuronate transport in via proton symport cerivastatin-M23-glucuronide, periplasmatic
   cerivastatin-M23-glucuronide [periplasm] + proton [periplasm] => cerivastatin-M23-glucuronide [cytosol] + proton [cytosol]

376. Cyanate diffusion extracellular to periplasm
   Cyanate [extracellular space] <=> Cyanate [periplasm]

377. Cyanate transport via proton symport, periplasmatic
   Cyanate [periplasm] + proton [periplasm] => Cyanate [cytosol] + proton [cytosol]

378. Cytidine diffusion extracellular to periplasm
   Cytidine [extracellular space] <=> Cytidine [periplasm]

379. cytidine transport in via proton symport, periplasmatic
   Cytidine [periplasm] + proton [periplasm] => Cytidine [cytosol] + proton [cytosol]

380. Cytidine Transport in via Sodium Symport, periplasmatic
   Cytidine [periplasm] + Sodium [periplasm] => Cytidine [cytosol] + Sodium [cytosol]

381. Clonazepam diffusion extracellular to periplasm
   Clonazepam [extracellular space] <=> Clonazepam [periplasm]

382. Deaminated Amiodarone Glucuronide (M14) diffusion extracellular to periplasm
   Deaminated Amiodarone Glucuronide (M14) [extracellular space] <=> Deaminated Amiodarone Glucuronide (M14) [periplasm]

383. Glucuronate transport in via proton symport Deaminated Amiodarone Glucuronide (M14), periplasmatic
   Deaminated Amiodarone Glucuronide (M14) [periplasm] + proton [periplasm] => Deaminated Amiodarone Glucuronide (M14) [cytosol] + proton [cytosol]

384. beta-glucuronidase reaction product export Deaminated Amiodarone (M5), periplasmatic
   Deaminated Amiodarone (M5) [cytosol] => Deaminated Amiodarone (M5) [periplasm]

385. Deaminated Amiodarone (M5) diffusion extracellular to periplasm
   Deaminated Amiodarone (M5) [extracellular space] <=> Deaminated Amiodarone (M5) [periplasm]

386. 2-deoxyadenosine diffusion extracellular to periplasm
   2-deoxyadenosine [extracellular space] <=> 2-deoxyadenosine [periplasm]

387. deoxyadenosine transport in via proton symport reversible, periplasmatic
   2-deoxyadenosine [periplasm] + proton [periplasm] <=> 2-deoxyadenosine [cytosol] + proton [cytosol]

388. Diclofenac Acyl Glucuronide diffusion extracellular to periplasm
   Diclofenac Acyl Glucuronide [extracellular space] <=> Diclofenac Acyl Glucuronide [periplasm]

389. Glucuronate transport in via proton symport Diclofenac Acyl Glucuronide, periplasmatic
   Diclofenac Acyl Glucuronide [periplasm] + proton [periplasm] => Diclofenac Acyl Glucuronide [cytosol] + proton [cytosol]

390. beta-glucuronidase reaction product export Diclofenac, periplasmatic
   Diclofenac [cytosol] => Diclofenac [periplasm]

391. Diclofenac diffusion extracellular to periplasm
   Diclofenac [extracellular space] <=> Diclofenac [periplasm]

392. deoxycholic acid diffusion extracellular to periplasm
   deoxycholic acid [extracellular space] <=> deoxycholic acid [periplasm]

393. Deoxycytidine diffusion extracellular to periplasm
   Deoxycytidine [extracellular space] <=> Deoxycytidine [periplasm]

394. deoxycytidine transport in via proton symport reversible, periplasmatic
   Deoxycytidine [periplasm] + proton [periplasm] <=> Deoxycytidine [cytosol] + proton [cytosol]

395. Di-N-Desethylamiodarone Glucuronide Conjugate (DDEA_Glc)  diffusion extracellular to periplasm
   Di-N-Desethylamiodarone Glucuronide Conjugate (DDEA_Glc) [extracellular space] <=> Di-N-Desethylamiodarone Glucuronide Conjugate (DDEA_Glc) [periplasm]

396. Glucuronate transport in via proton symport Di-N-Desethylamiodarone Glucuronide Conjugate (DDEA_Glc), periplasmatic
   Di-N-Desethylamiodarone Glucuronide Conjugate (DDEA_Glc) [periplasm] + proton [periplasm] => Di-N-Desethylamiodarone Glucuronide Conjugate (DDEA_Glc) [cytosol] + proton [cytosol]

397. beta-glucuronidase reaction product export Di-N-Desethylamiodarone (DDEA), periplasmatic
   Di-N-Desethylamiodarone (DDEA) [cytosol] => Di-N-Desethylamiodarone (DDEA) [periplasm]

398. Di-N-Desethylamiodarone (DDEA)  diffusion extracellular to periplasm
   Di-N-Desethylamiodarone (DDEA) [extracellular space] <=> Di-N-Desethylamiodarone (DDEA) [periplasm]

399. Desmethylastemozole Glucuronide diffusion extracellular to periplasm
   Desmethylastemozole Glucuronide [extracellular space] <=> Desmethylastemozole Glucuronide [periplasm]

400. Glucuronate transport in via proton symport Desmethylastemozole Glucuronide, periplasmatic
   Desmethylastemozole Glucuronide [periplasm] + proton [periplasm] => Desmethylastemozole Glucuronide [cytosol] + proton [cytosol]

401. beta-glucuronidase reaction product export Desmethylastemizole, periplasmatic
   Desmethylastemizole [cytosol] => Desmethylastemizole [periplasm]

402. Desmethylastemizole diffusion extracellular to periplasm
   Desmethylastemizole [extracellular space] <=> Desmethylastemizole [periplasm]

403. Gemcitabine diffusion extracellular to periplasm
   Gemcitabine [extracellular space] <=> Gemcitabine [periplasm]

404. Cytidine Deaminase (Gemcitabine), periplasmatic
   Gemcitabine + Water + proton => 2,2-Difluorodeoxyuridine + Ammonium  (periplasm)

405. 2,2-Difluorodeoxyuridine diffusion extracellular to periplasm
   2,2-Difluorodeoxyuridine [extracellular space] <=> 2,2-Difluorodeoxyuridine [periplasm]

406. glycochenodeoxycholate diffusion extracellular to periplasm
   glycochenodeoxycholate [extracellular space] <=> glycochenodeoxycholate [periplasm]

407. Deoxyguanosine diffusion extracellular to periplasm
   Deoxyguanosine [extracellular space] <=> Deoxyguanosine [periplasm]

408. deoxyguanosine transport in via proton symport, periplasmatic
   Deoxyguanosine [periplasm] + proton [periplasm] => Deoxyguanosine [cytosol] + proton [cytosol]

409. 2,3-dihydroxicinnamic acid diffusion extracellular to periplasm
   2,3-dihydroxicinnamic acid [extracellular space] <=> 2,3-dihydroxicinnamic acid [periplasm]

410. 2,3-dihydroxicinnamic acid transport in via proton symport reversible, periplasmatic
   2,3-dihydroxicinnamic acid [periplasm] + proton [periplasm] <=> 2,3-dihydroxicinnamic acid [cytosol] + proton [cytosol]

411. 3-(2,3-Dihydroxyphenyl)propanoate diffusion extracellular to periplasm
   3-(2,3-Dihydroxyphenyl)propanoate [extracellular space] <=> 3-(2,3-Dihydroxyphenyl)propanoate [periplasm]

412. 3-(2,3-Dihydroxyphenyl)propanoate transport in via proton symport reversible, periplasmatic
   3-(2,3-Dihydroxyphenyl)propanoate [periplasm] + proton [periplasm] <=> 3-(2,3-Dihydroxyphenyl)propanoate [cytosol] + proton [cytosol]

413. Digoxin 16-Glucuronide diffusion extracellular to periplasm
   Digoxin 16-Glucuronide [extracellular space] <=> Digoxin 16-Glucuronide [periplasm]

414. Glucuronate transport in via proton symport Digoxin 16-Glucuronide, periplasmatic
   Digoxin 16-Glucuronide [periplasm] + proton [periplasm] => Digoxin 16-Glucuronide [cytosol] + proton [cytosol]

415. beta-glucuronidase reaction product export Digoxin, periplasmatic
   Digoxin [cytosol] => Digoxin [periplasm]

416. Digoxin diffusion extracellular to periplasm
   Digoxin [extracellular space] <=> Digoxin [periplasm]

417. Deoxyinosine diffusion extracellular to periplasm
   Deoxyinosine [extracellular space] <=> Deoxyinosine [periplasm]

418. deoxyinosine transport in via proton symport, periplasmatic
   Deoxyinosine [periplasm] + proton [periplasm] => Deoxyinosine [cytosol] + proton [cytosol]

419. Deleobuvir Glucuronide diffusion extracellular to periplasm
   Deleobuvir Glucuronide [extracellular space] <=> Deleobuvir Glucuronide [periplasm]

420. Glucuronate transport in via proton symport Deleobuvir Glucuronide, periplasmatic
   Deleobuvir Glucuronide [periplasm] + proton [periplasm] => Deleobuvir Glucuronide [cytosol] + proton [cytosol]

421. beta-glucuronidase reaction product export Deleobuvir, periplasmatic
   Deleobuvir [cytosol] => Deleobuvir [periplasm]

422. Deleobuvir diffusion extracellular to periplasm
   Deleobuvir [extracellular space] <=> Deleobuvir [periplasm]

423. Dimethylamine diffusion extracellular to periplasm
   Dimethylamine [extracellular space] <=> Dimethylamine [periplasm]

424. Dimethylamine transport via proton symport, reversible, periplasmatic
   Dimethylamine [periplasm] + proton [periplasm] <=> Dimethylamine [cytosol] + proton [cytosol]

425. Dimethyl sulfoxide diffusion extracellular to periplasm
   Dimethyl sulfoxide [extracellular space] <=> Dimethyl sulfoxide [periplasm]

426. Dimethyl sulfide diffusion extracellular to periplasm
   Dimethyl sulfide [extracellular space] <=> Dimethyl sulfide [periplasm]

427. beta-glucuronidase reaction product export 5-O-Desmethyl Donepezil, periplasmatic
   5-O-Desmethyl Donepezil [cytosol] => 5-O-Desmethyl Donepezil [periplasm]

428. 5-O-Desmethyl Donepezil diffusion extracellular to periplasm
   5-O-Desmethyl Donepezil [extracellular space] <=> 5-O-Desmethyl Donepezil [periplasm]

429. beta-glucuronidase reaction product export 6-O-Desmethyldonepezil, periplasmatic
   6-O-Desmethyldonepezil [cytosol] => 6-O-Desmethyldonepezil [periplasm]

430. 6-O-Desmethyldonepezil diffusion extracellular to periplasm
   6-O-Desmethyldonepezil [extracellular space] <=> 6-O-Desmethyldonepezil [periplasm]

431. Donepezil Metabolite M11 diffusion extracellular to periplasm
   Donepezil Metabolite M11 [extracellular space] <=> Donepezil Metabolite M11 [periplasm]

432. Glucuronate transport in via proton symport Donepezil Metabolite M11, periplasmatic
   Donepezil Metabolite M11 [periplasm] + proton [periplasm] => Donepezil Metabolite M11 [cytosol] + proton [cytosol]

433. Donepezil Metabolite M12 diffusion extracellular to periplasm
   Donepezil Metabolite M12 [extracellular space] <=> Donepezil Metabolite M12 [periplasm]

434. Glucuronate transport in via proton symport Donepezil Metabolite M12, periplasmatic
   Donepezil Metabolite M12 [periplasm] + proton [periplasm] => Donepezil Metabolite M12 [cytosol] + proton [cytosol]

435. Donepezil Metabolite M13 diffusion extracellular to periplasm
   Donepezil Metabolite M13 [extracellular space] <=> Donepezil Metabolite M13 [periplasm]

436. Glucuronate transport in via proton symport Donepezil Metabolite M13, periplasmatic
   Donepezil Metabolite M13 [periplasm] + proton [periplasm] => Donepezil Metabolite M13 [cytosol] + proton [cytosol]

437. Donepezil Metabolite M14 diffusion extracellular to periplasm
   Donepezil Metabolite M14 [extracellular space] <=> Donepezil Metabolite M14 [periplasm]

438. Glucuronate transport in via proton symport Donepezil Metabolite M14, periplasmatic
   Donepezil Metabolite M14 [periplasm] + proton [periplasm] => Donepezil Metabolite M14 [cytosol] + proton [cytosol]

439. beta-glucuronidase reaction product export Donepezil Metabolite M9, periplasmatic
   Donepezil Metabolite M9 [cytosol] => Donepezil Metabolite M9 [periplasm]

440. Donepezil Metabolite M9 diffusion extracellular to periplasm
   Donepezil Metabolite M9 [extracellular space] <=> Donepezil Metabolite M9 [periplasm]

441. Etravarine Dihydroxylated Glucuronide diffusion extracellular to periplasm
   Etravarine Dihydroxylated Glucuronide [extracellular space] <=> Etravarine Dihydroxylated Glucuronide [periplasm]

442. Glucuronate transport in via proton symport Etravarine Dihydroxylated Glucuronide, periplasmatic
   Etravarine Dihydroxylated Glucuronide [periplasm] + proton [periplasm] => Etravarine Dihydroxylated Glucuronide [cytosol] + proton [cytosol]

443. beta-glucuronidase reaction product export Etravarine Dihydroxylated (M4  M5  M6), periplasmatic
   Etravarine Dihydroxylated (M4, M5, M6) [cytosol] => Etravarine Dihydroxylated (M4, M5, M6) [periplasm]

444. Etravarine Dihydroxylated (M4, M5, M6) diffusion extracellular to periplasm
   Etravarine Dihydroxylated (M4, M5, M6) [extracellular space] <=> Etravarine Dihydroxylated (M4, M5, M6) [periplasm]

445. Dihydroxyvoriconazole Glucuronide diffusion extracellular to periplasm
   Dihydroxyvoriconazole Glucuronide [extracellular space] <=> Dihydroxyvoriconazole Glucuronide [periplasm]

446. Glucuronate transport in via proton symport Dihydroxyvoriconazole Glucuronide, periplasmatic
   Dihydroxyvoriconazole Glucuronide [periplasm] + proton [periplasm] => Dihydroxyvoriconazole Glucuronide [cytosol] + proton [cytosol]

447. beta-glucuronidase reaction product export Dihydroxyvoriconazole, periplasmatic
   Dihydroxyvoriconazole [cytosol] => Dihydroxyvoriconazole [periplasm]

448. Dihydroxyvoriconazole diffusion extracellular to periplasm
   Dihydroxyvoriconazole [extracellular space] <=> Dihydroxyvoriconazole [periplasm]